One subsystem of Path2Models BMID000000140284, a genome-scale metabolic model of Brevundimonas subvibrioides (strain ATCC 15264 / DSM 4735 / LMG 14903 / NBRC 16000 / CB 81): 1 reaction and 1 gene.
The model assigns no subsystems; reactions are grouped by the KEGG pathway of their KEGG reaction, so a group may be only a fragment of its pathway. Arrows are two-way because the pipeline did not curate directions.

- H(+) + GDP-alpha-D-mannose + Dolichyl phosphate <-> Dolichyl phosphate D-mannose + GDP(2-) in the intracellular. GDPmannose:dolichyl-phosphate O-beta-D-mannosyltransferase (EC 2.4.1.83), encoded by Bresu_3232.

Subsystem: N-Glycan biosynthesis